# Cardiolipin Biosynthesis CL(18:0/22:5(4Z,7Z,10Z,13Z,16Z)/22:6(4Z,7Z,10Z,13Z,16Z,19Z)/18:0) (SMP0069785, PW070799)

Organism: Mus musculus
Category: Metabolic

## Description
Cardiolipin (CL) is an important component of the inner mitochondrial membrane where it constitutes about 20% of the total lipid composition. It is essential for the optimal function of numerous enzymes that are involved in mitochondrial energy metabolism (Wikipedia). Cardiolipin biosynthesis occurs mainly in the mitochondria, but there also exists an alternative synthesis route for CDP-diacylglycerol that takes place in the endoplasmic reticulum. This second route may supplement this pathway. All membrane-localized enzymes are coloured dark green in the image. First, dihydroxyacetone phosphate (or glycerone phosphate) from glycolysis is used by the cytosolic enzyme glycerol-3-phosphate dehydrogenase [NAD(+)] to synthesize sn-glycerol 3-phosphate. Second, the mitochondrial outer membrane enzyme glycerol-3-phosphate acyltransferase esterifies an acyl-group to the sn-1 position of sn-glycerol 3-phosphate to form 1-acyl-sn-glycerol 3-phosphate (lysophosphatidic acid or LPA). Third, the enzyme 1-acyl-sn-glycerol-3-phosphate acyltransferase converts LPA into phosphatidic acid (PA or 1,2-diacyl-sn-glycerol 3-phosphate) by esterifying an acyl-group to the sn-2 position of the glycerol backbone. PA is then transferred to the inner mitochondrial membrane to continue cardiolipin synthesis. Fourth, magnesium-dependent phosphatidate cytidylyltransferase catalyzes the conversion of PA into CDP-diacylglycerol. Fifth, CDP-diacylglycerol--glycerol-3-phosphate 3-phosphatidyltransferase synthesizes phosphatidylglycerophosphate (PGP). Sixth, phosphatidylglycerophosphatase and protein-tyrosine phosphatase dephosphorylates PGP to form phosphatidylglycerol (PG). Last, cardiolipin synthase catalyzes the synthesis of cardiolipin by transferring a phosphatidyl group from a second CDP-diacylglycerol to PG. It requires a divalent metal cation cofactor.

## Steps
1. NADH + Dihydroxyacetone phosphate + Hydrogen Ion => NAD + Glycerol 3-phosphate; catalysed by Glycerol-3-phosphate dehydrogenase [NAD(+)], cytoplasmic (Gpd1)
2. Stearoyl-CoA + Glycerol 3-phosphate => Coenzyme A + LPA(18:0/0:0); catalysed by Glycerol-3-phosphate acyltransferase 1, mitochondrial (Gpam)
3. Osbondoyl-CoA + LPA(18:0/0:0) => Coenzyme A + PA(18:0/22:5(4Z,7Z,10Z,13Z,16Z)); catalysed by 1-acyl-sn-glycerol-3-phosphate acyltransferase epsilon (Agpat5)
4. Transport: PA(18:0/22:5(4Z,7Z,10Z,13Z,16Z)) [Mitochondrial Outer Membrane] => PA(18:0/22:5(4Z,7Z,10Z,13Z,16Z)) [Mitochondrial Inner Membrane]
5. Cytidine triphosphate + PA(18:0/22:5(4Z,7Z,10Z,13Z,16Z)) => CDP-DG(18:0/22:5(4Z,7Z,10Z,13Z,16Z)) + Pyrophosphate; catalysed by Phosphatidate cytidylyltransferase 2 (Cds2); EC 2.7.7.41
6. CDP-DG(18:0/22:5(4Z,7Z,10Z,13Z,16Z)) + Glycerol 3-phosphate => Cytidine monophosphate + PGP(18:0/22:5(4Z,7Z,10Z,13Z,16Z)); catalysed by CDP-diacylglycerol--glycerol-3-phosphate 3-phosphatidyltransferase, mitochondrial (Pgs1); EC 2.7.8.5
7. Water + PGP(18:0/22:5(4Z,7Z,10Z,13Z,16Z)) => PG(18:0/22:5(4Z,7Z,10Z,13Z,16Z)) + Phosphate; catalysed by Phosphatidylglycerophosphatase and protein-tyrosine phosphatase 1 (Ptpmt1)
8. PG(18:0/22:5(4Z,7Z,10Z,13Z,16Z)) + CDP-DG(22:6(4Z,7Z,10Z,13Z,16Z,19Z)/18:0) => Cytidine monophosphate + CL(18:0/22:5(4Z,7Z,10Z,13Z,16Z)/22:6(4Z,7Z,10Z,13Z,16Z,19Z)/18:0); catalysed by Cardiolipin synthase (CMP-forming) (Crls1)

## Linked pathways
Glycolysis via Dihydroxyacetone phosphate

## Proteins
Glycerol-3-phosphate acyltransferase 1, mitochondrial (Gpam, Q61586); Phosphatidylglycerophosphatase and protein-tyrosine phosphatase 1 (Ptpmt1, Q66GT5); CDP-diacylglycerol--glycerol-3-phosphate 3-phosphatidyltransferase, mitochondrial (Pgs1, Q8BHF7); Phosphatidate cytidylyltransferase 2 (Cds2, Q99L43); 1-acyl-sn-glycerol-3-phosphate acyltransferase epsilon (Agpat5, Q9D1E8); Cardiolipin synthase (CMP-forming) (Crls1, Q80ZM8); Glycerol-3-phosphate dehydrogenase [NAD(+)], cytoplasmic (Gpd1, P13707)

## Metabolites
CDP-DG(18:0/22:5(4Z,7Z,10Z,13Z,16Z)); CDP-DG(22:6(4Z,7Z,10Z,13Z,16Z,19Z)/18:0); CL(18:0/22:5(4Z,7Z,10Z,13Z,16Z)/22:6(4Z,7Z,10Z,13Z,16Z,19Z)/18:0); Coenzyme A; Cytidine monophosphate; Cytidine triphosphate; Dihydroxyacetone phosphate; Glycerol 3-phosphate; Hydrogen Ion; LPA(18:0/0:0); NAD; NADH; Osbondoyl-CoA; PA(18:0/22:5(4Z,7Z,10Z,13Z,16Z)); PG(18:0/22:5(4Z,7Z,10Z,13Z,16Z)); PGP(18:0/22:5(4Z,7Z,10Z,13Z,16Z)); Phosphate; Pyrophosphate; Stearoyl-CoA; Water